Fatty acid elongation in Bacillus anthracis str. Ames
Subsystem of Bacillus anthracis str. Ames (ModelSEED/ProjectNotebooks), a genome-scale metabolic model of Bacillus anthracis str. Ames. It holds 18 reactions and 6 genes.
The model file names no subsystems; reactions are grouped by the subsystem or pathway that their identifiers have in BiGG, VMH, KEGG or MetaCyc, so a group may be only a fragment of its pathway.

1. (S)-3-Hydroxydodecanoyl-CoA hydro-lyase (rxn02911), EC 4.2.1.17, 4.2.1.74
   (S)-3-Hydroxydodecanoyl-CoA ⇌ H2O + (2E)-Dodecenoyl-CoA  (cytosol)
   Genes: peg_4395

2. (S)-3-Hydroxytetradecanoyl-CoA:NAD+ oxidoreductase (rxn06777), EC 1.1.1.211, 1.1.1.35
   (S)-3-Hydroxytetradecanoyl-CoA + NAD ⇌ 3-Oxotetradecanoyl-CoA + H+ + NADH  (cytosol)
   Genes: peg_5172

3. Lauroyl-CoA:acetyl-CoA C-acyltransferase (rxn06510), EC 2.3.1.16
   Lauroyl-CoA + Acetyl-CoA ⇌ 3-Oxotetradecanoyl-CoA + CoA  (cytosol)
   Genes: peg_3378 or peg_3903 or peg_5173 or peg_4855

4. (S)-Hydroxyhexanoyl-CoA hydro-lyase (rxn03250), EC 4.2.1.-, 4.2.1.17, 4.2.1.74
   (S)-Hydroxyhexanoyl-CoA ⇌ H2O + (2E)-Hexenoyl-CoA  (cytosol)
   Genes: peg_4395

5. (S)-3-Hydroxyhexadecanoyl-CoA hydro-lyase (rxn03240), EC 4.2.1.17, 4.2.1.74
   (S)-3-Hydroxyhexadecanoyl-CoA ⇌ (2E)-Hexadecenoyl-CoA + H2O  (cytosol)
   Genes: peg_4395

6. (S)-Hydroxydecanoyl-CoA:NAD+ oxidoreductase (rxn03244), EC 1.1.1.211, 1.1.1.35
   (S)-Hydroxydecanoyl-CoA + NAD ⇌ 3-Oxodecanoyl-CoA + H+ + NADH  (cytosol)
   Genes: peg_5172

7. Octanoyl-CoA:acetyl-CoA C-acyltransferase (rxn02680), EC 2.3.1.16
   Octanoyl-CoA + Acetyl-CoA ⇌ 3-Oxodecanoyl-CoA + CoA  (cytosol)
   Genes: peg_3378 or peg_3903 or peg_5173 or peg_4855

8. Decanoyl-CoA:acetyl-CoA C-acyltransferase (rxn03243), EC 2.3.1.16
   Decanoyl-CoA + Acetyl-CoA ⇌ 3-Oxododecanoyl-CoA + CoA  (cytosol)
   Genes: peg_3378 or peg_3903 or peg_5173 or peg_4855

9. (S)-3-Hydroxydodecanoyl-CoA:NAD+ oxidoreductase (rxn03242), EC 1.1.1.211, 1.1.1.35
   (S)-3-Hydroxydodecanoyl-CoA + NAD ⇌ H+ + NADH + 3-Oxododecanoyl-CoA  (cytosol)
   Genes: peg_5172

10. (S)-3-Hydroxytetradecanoyl-CoA hydro-lyase (rxn03241), EC 4.2.1.17, 4.2.1.74
   (S)-3-Hydroxytetradecanoyl-CoA ⇌ (2E)-Tetradecenoyl-CoA + H2O  (cytosol)
   Genes: peg_4395

11. Hexanoyl-CoA:acetyl-CoA C-acyltransferase (rxn03248), EC 2.3.1.16
   Hexanoyl-CoA + Acetyl-CoA ⇌ 3-Oxooctanoyl-CoA + CoA  (cytosol)
   Genes: peg_3378 or peg_3903 or peg_5173 or peg_4855

12. (S)-Hydroxyoctanoyl-CoA:NAD+ oxidoreductase (rxn03246), EC 1.1.1.211, 1.1.1.35
   (S)-Hydroxyoctanoyl-CoA + NAD ⇌ H+ + 3-Oxooctanoyl-CoA + NADH  (cytosol)
   Genes: peg_5172

13. (S)-Hydroxyoctanoyl-CoA hydro-lyase (rxn03247), EC 4.2.1.17, 4.2.1.74
   (S)-Hydroxyoctanoyl-CoA ⇌ (2E)-Octenoyl-CoA + H2O  (cytosol)
   Genes: peg_4395

14. (S)-Hydroxydecanoyl-CoA hydro-lyase (rxn03245), EC 4.2.1.17, 4.2.1.74
   (S)-Hydroxydecanoyl-CoA ⇌ H2O + (2E)-Decenoyl-CoA  (cytosol)
   Genes: peg_4395

15. (S)-Hydroxyhexanoyl-CoA:NAD+ oxidoreductase (rxn03249), EC 1.1.1.211, 1.1.1.35
   (S)-Hydroxyhexanoyl-CoA + NAD ⇌ H+ + NADH + 3-Oxohexanoyl-CoA  (cytosol)
   Genes: peg_5172

16. Acetyl-CoA:acetyl-CoA C-acetyltransferase (rxn00874), EC 2.3.1.16, 2.3.1.9
   Butyryl-CoA + Acetyl-CoA ⇌ 3-Oxohexanoyl-CoA + CoA  (cytosol)
   Genes: peg_3378 or peg_3903 or peg_5173 or peg_4855

17. (S)-3-Hydroxyhexadecanoyl-CoA:NAD+ oxidoreductase (rxn03239), EC 1.1.1.211, 1.1.1.35
   NAD + (S)-3-Hydroxyhexadecanoyl-CoA ⇌ 3-Oxopalmitoyl-CoA + H+ + NADH  (cytosol)
   Genes: peg_5172

18. myristoyl-CoA:acetylCoA C-myristoyltransferase (rxn02804), EC 2.3.1.155, 2.3.1.16
   Myristoyl-CoA + Acetyl-CoA ⇌ 3-Oxopalmitoyl-CoA + CoA  (cytosol)
   Genes: peg_3378 or peg_3903 or peg_5173 or peg_4855

Genes: peg_4395, peg_5172, peg_3378, peg_3903, peg_5173, peg_4855